Organism: Pseudomonas aeruginosa
Category: Metabolite Pathway / Metabolic
Propagated by homology from SMP0001319

Description
Phospholipids are membrane components in P. aeruginosa. All phospholipids contain sn-glycerol-3-phosphate esterified with fatty acids at the sn-1 and sn-2 positions. The reaction starts from a glycerone phosphate (dihydroxyacetone phosphate) produced in glycolysis. The glycerone phosphate is transformed into an sn-glycerol 3-phosphate (glycerol 3 phosphate) by NADPH-driven glycerol-3-phosphate dehydrogenase. sn-Glycerol 3-phosphate is transformed to a 1-acyl-sn-glycerol 3-phosphate (lysophosphatidic acid). This can be achieved by an sn-glycerol-3-phosphate acyltransferase that interacts either with a long-chain acyl-CoA or with an acyl-[acp]. The 1-acyl-sn-glycerol 3-phosphate is transformed into a 1,2-diacyl-sn-glycerol 3-phosphate (phosphatidic acid) through a 1-acylglycerol-3-phosphate O-acyltransferase. This compound is then converted into a CPD-diacylglycerol through a CTP phosphatidate cytididyltransferase. CPD-diacylglycerol can be transformed either into an L-1-phosphatidylserine or an L-1-phosphatidylglycerol-phosphate through a phosphatidylserine synthase or a phosphatidylglycerophosphate synthase, respectively. The L-1-phosphatidylserine transforms into L-1-phosphatidylethanolamine through a phosphatidylserine decarboxylase. On the other hand, L-1-phosphatidylglycerol-phosphate gets transformed into an L-1-phosphatidyl-glycerol through a phosphatidylglycerophosphatase. These 2 products combine to produce a cardiolipin and an ethanolamine. The L-1 phosphatidyl-glycerol can also interact with cardiolipin synthase resulting in a glycerol and a cardiolipin.

Reactions
1. Dihydroxyacetone phosphate + Hydrogen Ion + NADPH => NADP + Glycerol 3-phosphate; catalyst: glycerol-3-phosphate dehydrogenase (aerobic); EC 1.1.1.94
2. Glycerol 3-phosphate + CDP-DG(16:0/17:0cycw7) => Cytidine monophosphate + Hydrogen Ion + PGP(16:0/17:0cycw7); EC 2.7.8.5
3. Water + PGP(16:0/17:0cycw7) => PG(16:0/17:0cycw7) + Phosphate; catalyst: phosphatidylglycerophosphatase
4. PG(16:0/16:1(9Z)) + PG(16:0/17:0cycw7) => Glycerol + CL(16:0/16:1(9Z)/16:0/17:0cycw7); catalyst: cardiolipin synthase (clsA); EC 2.7.8.-
5. acyl-[acp] + Glycerol 3-phosphate => a holo-[acyl-carrier protein] + LPA(16:0/0:0); catalyst: Glycerol-3-phosphate acyltransferase (plsB); EC 2.3.1.15
6. LPA(16:0/0:0) + Palmitoleyl-CoA => Coenzyme A + PA(16:0/16:1(9Z))
7. PA(16:0/16:1(9Z)) + Cytidine triphosphate + Hydrogen Ion => CDP-DG(16:0/16:1(9Z)) + Pyrophosphate
8. CDP-DG(16:0/16:1(9Z)) + L-Serine => Cytidine monophosphate + PS(16:0/16:1(9Z)) + Hydrogen Ion
9. PS(16:0/16:1(9Z)) + Hydrogen Ion => PE(16:0/16:1(9Z)) + Carbon dioxide; catalyst: Phosphatidylserine decarboxylase proenzyme (psd)
10. PE(16:0/16:1(9Z)) + PG(16:0/17:0cycw7) => Ethanolamine + CL(16:0/16:1(9Z)/16:0/17:0cycw7)
11. LPA(16:0/0:0) + acyl-[acp] => a holo-[acyl-carrier protein] + PA(16:0/16:1(9Z)); EC 2.3.1.51
12. Palmityl-CoA + Glycerol 3-phosphate => Coenzyme A + LPA(16:0/0:0); catalyst: Glycerol-3-phosphate acyltransferase (plsB)

Linked pathways
Glycolysis and Pyruvate Dehydrogenase (SMP0000807) via Dihydroxyacetone phosphate

Proteins
Cardiolipin synthase A (clsA, B7V5T6); acyl-[acp]; Phosphatidylserine decarboxylase proenzyme (psd, A6VD70); Glycerol-3-phosphate acyltransferase (plsB, B7V2U0)

Metabolites
CDP-DG(16:0/16:1(9Z)); CDP-DG(16:0/17:0cycw7); CL(16:0/16:1(9Z)/16:0/17:0cycw7); Carbon dioxide; Coenzyme A; Cytidine monophosphate; Cytidine triphosphate; Dihydroxyacetone phosphate; Ethanolamine; Glycerol; Glycerol 3-phosphate; Hydrogen Ion; L-Serine; LPA(16:0/0:0); NADP; NADPH; PA(16:0/16:1(9Z)); PE(16:0/16:1(9Z)); PG(16:0/16:1(9Z)); PG(16:0/17:0cycw7); PGP(16:0/17:0cycw7); PS(16:0/16:1(9Z)); Palmitoleyl-CoA; Palmityl-CoA; Phosphate; Pyrophosphate; Water; a holo-[acyl-carrier protein]

References
PMID 17038190, PMID 28767643, PMID 8654980, PMID 10984043, PMID 19047519

Pathway: Phospholipid Biosynthesis CL(16:0/16:1(9Z)/16:0/17:0cycw7) (SMP0121630, PW122938)